Glyoxylate and dicarboxylate metabolism in Limosilactobacillus fermentum
Subsystem of Lactobacillus fermentum strain 47-7 (Tjmoutinho/Lactobacillus), a genome-scale metabolic model of Limosilactobacillus fermentum. It holds 4 reactions and 4 genes.
The model file names no subsystems; reactions are grouped by the subsystem or pathway that their identifiers have in BiGG, VMH, KEGG or MetaCyc, so a group may be only a fragment of its pathway.

reaction | equation | compartment | EC | gene rule | PMID
rxn00324_c: Glycolate:NADP+ oxidoreductase | NADP + Glycolate <-> NADPH + Glyoxalate + H+ | cytosol | 1.1.1.26, 1.1.1.79 | 1613__SBML_DOTqSBML_DOT__peg_._168 and 1613__SBML_DOTqSBML_DOT__peg_._168 | -
rxn00512_c: Glycolate:NAD+ oxidoreductase | NAD + Glycolate <-> NADH + Glyoxalate + H+ | cytosol | 1.1.1.26, 1.1.1.29, 1.1.99.14 | (1613__SBML_DOTqSBML_DOT__peg_._168 and 1613__SBML_DOTqSBML_DOT__peg_._168) or 1613__SBML_DOTqSBML_DOT__peg_._168 | -
rxn00908_c: glycine synthase | NAD + Glycine + Tetrahydrofolate <-> NADH + CO2 + NH3 + 5-10-Methylenetetrahydrofolate | cytosol | 1.4.4.2, 1.8.1.4, 2.1.2.10 | 1613__SBML_DOTqSBML_DOT__peg_._129 | -
rxn01014_c: hydroxypyruvate carboxy-lyase (glycolaldehyde-forming) | H+ + Hydroxypyruvate <-> CO2 + Glycolaldehyde | cytosol | 4.1.1.40 | 1613__SBML_DOTqSBML_DOT__peg_._1201 or 1613__SBML_DOTqSBML_DOT__peg_._1202 | -

Genes: 1613__SBML_DOTqSBML_DOT__peg_._168, 1613__SBML_DOTqSBML_DOT__peg_._129, 1613__SBML_DOTqSBML_DOT__peg_._1201, 1613__SBML_DOTqSBML_DOT__peg_._1202